KBase model GCF_001444425.1, a genome-scale metabolic model of Pseudohongiella spirulinae: subsystems with one or two reactions
The model file names no subsystems; reactions are grouped by the subsystem or pathway that their identifiers have in BiGG, VMH, KEGG or MetaCyc, so a group may be only a fragment of its pathway.

Benzoate degradation
- NADP + (S)-3-Hydroxybutyryl-CoA <-> NADPH + H+ + Acetoacetyl-CoA in the cytosol. (S)-3-Hydroxybutanoyl-CoA:NADP+ oxidoreductase (EC 1.1.1.157), encoded by PS2015_RS06250.

Cysteine Metabolism
- H2O + ATP + GTP + Sulfate <-> Phosphate + PPi + GDP + H+ + APS in the cytosol. Sulfate adenyltransferase, encoded by PS2015_RS11635 and PS2015_RS08665 and PS2015_RS11640.

Methane metabolism
- ATP + D-fructose-6-phosphate <-> ADP + H+ + D-fructose-1,6-bisphosphate in the cytosol. ATP:D-fructose-6-phosphate 1-phosphotransferase (EC 2.7.1.11), encoded by PS2015_RS02655.
- D-fructose-1,6-bisphosphate <-> Glycerone-phosphate + Glyceraldehyde3-phosphate in the cytosol. D-fructose-1,6-bisphosphate D-glyceraldehyde-3-phosphate-lyase (glycerone-phosphate-forming) (EC 4.1.2.13), encoded by PS2015_RS00465.

glycerol-3-phosphate to cytochrome bo oxidase electron transfer
- Glycerol-3-phosphate + Ubiquinone-8 -> Glycerone-phosphate + Ubiquinol-8 in the cytosol. sn-glycerol 3-phosphate:ubiquinone-8 oxidoreductase (EC 1.1.5.3, 1.1.99.5), encoded by PS2015_RS12145.
- Glycerol-3-phosphate + 2-Demethylmenaquinone 8 -> Glycerone-phosphate + 2-Demethylmenaquinol 8 in the cytosol. anaerobic glycerol-3-phosphate dehydrogenase (EC 1.1.5.3, 1.1.99.5), encoded by PS2015_RS12145.

superpathway of (Kdo)2-lipid A biosynthesis
- D-Arabinose5-phosphate <-> D-Ribulose5-phosphate in the cytosol. D-arabinose-5-phosphate aldose-ketose-isomerase (EC 5.3.1.13), encoded by PS2015_RS11685.

(aminomethyl)phosphonate degradation
- H2O + PPi -> 2 Phosphate + H+ in the cytosol. diphosphate phosphohydrolase (EC 3.6.1.1), encoded by PS2015_RS06735.

Tyrosine metabolism
- 2,4-Dihydroxyhept-2-enedioate -> Pyruvate + 4-Oxobutanoate in the cytosol. rxn01203 (EC 4.1.2.-), encoded by PS2015_RS03525.

Lipid A-core biosynthesis (E. coli K-12)
- 3 H+ + kdo2-lipid a + ADP-L-glycero-D-manno-heptose <-> ADP + heptosyl-kdo2-lipidA in the cytosol. heptosyltransferase I (LPS core synthesis) (EC 2.4.-.-), encoded by PS2015_RS01500.
- ADP-L-glycero-D-manno-heptose + heptosyl-kdo2-lipidA <-> ADP + heptosyl-heptosyl-kdo2-lipidA in the cytosol. heptosyltransferase II (LPS core synthesis) (EC 2.-.-.-), encoded by PS2015_RS01495.

Tryptophan metabolism
- O2 + L-Tryptophan -> H2O + CO2 + Indole-3-acetamide in the cytosol. L-Tryptophan:oxygen 2-oxidoreductase(decarboxylating) (EC 1.13.12.3), encoded by PS2015_RS06630.
- H2O + 3-Hydroxy-L-kynurenine -> L-Alanine + H+ + 3-Hydroxyanthranilate in the cytosol. 3-Hydroxy-L-kynurenine hydrolase (EC 3.7.1.3), encoded by PS2015_RS13680.

Inositol phosphate metabolism
- H2O + Inositol 1-phosphate -> Phosphate + L-Inositol in the cytosol. 1D-myo-Inositol 1-phosphate phosphohydrolase (EC 3.1.3.25), encoded by PS2015_RS10265 and PS2015_RS13190.
- H2O + Inositol 4-phosphate -> Phosphate + L-Inositol in the cytosol. 1D-myo-Inositol 4-phosphate phosphohydrolase (EC 3.1.3.25), encoded by PS2015_RS10265 and PS2015_RS13190.

Purine and Pyrimidine Biosynthesis
- S-Dihydroorotate + Menaquinone 8 -> Orotate + Menaquinol 8 in the cytosol. dihydroorotic acid (menaquinone-8) (EC 1.3.3.1), encoded by PS2015_RS09170.

poly(ribitol phosphate) wall teichoic acid biosynthesis I (B. subtilis)
- UDP-N-acetyl-D-mannosamine + Undecaprenyl diphospho N-acetyl-glucosamine <-> UDP + N-Acetyl-beta-D-mannosaminyl-1,4-N-acetyl-D- glucosaminyldiphosphoundecaprenol in the cytosol. UDP-N-acetyl-D-mannosamine:N-acetyl-beta-D-glucosaminyldiphosphoundecaprenol beta-1,4-N-acetylmannosaminyltransferase (EC 2.4.1.187), encoded by PS2015_RS08765.

Cyanoamino acid metabolism
- L-Glutamate + L-3-Cyanoalanine <-> H2O + gamma-Glutamyl-beta-cyanoalanine in the cytosol. (5-Glutamyl)-peptide:amino-acid 5-glutamyltransferase (EC 2.3.2.2), encoded by PS2015_RS14200 and PS2015_RS06485 and PS2015_RS08630 and PS2015_RS14420.

Teichoic acid biosynthesis
- Isopentenyldiphosphate + all-trans-Hexaprenyl diphosphate -> PPi + H+ + all-trans-Heptaprenyl diphosphate in the cytosol. trans-hexaprenyltranstransferase (EC 2.5.1.-, 2.5.1.30), encoded by PS2015_RS10450.

superpathway of phospholipid biosynthesis I (bacteria)
- Glycerol-3-phosphate + strcoa -> CoA + 1-octadecanoyl-sn-glycerol 3-phosphate in the cytosol. acyl-CoA:sn-glycerol-3-phosphate 1-O-acyltransferase (EC 2.3.1.15), encoded by PS2015_RS07505.

Peptidoglycan Metabolism
- ATP + NH3 + Undecaprenyl-diphospho-N-acetylmuramoyl-(N-acetylglucosamine)-L-alanyl-D-glutamyl-L-lysyl-D-alanyl-D-alanine -> ADP + Phosphate + H+ + Undecaprenyl-diphospho-N-acetylmuramoyl-(N-acetylglucosamine)-L-alanyl-D-glutaminyl-L-lysyl-D-alanyl-D-alanine in the cytosol. Undecaprenyl-diphospho-N-acetylmuramoyl-(N-acetylglucosamine)- (EC 6.3.1.2), encoded by PS2015_RS02440.

Pentose and glucuronate interconversions
- UTP + Glucose-1-phosphate <-> PPi + UDP-glucose in the cytosol. UTP:alpha-D-glucose-1-phosphate uridylyltransferase (EC 2.7.7.9), encoded by PS2015_RS02560.

Transport, periplasmatic
- H+ [extracellular space] + Uridine [extracellular space] <-> H+ [cytosol] + Uridine [cytosol]. Uridine permease, encoded by PS2015_RS01380.

Galactose metabolism
- ATP + D-Tagatose 6-phosphate <-> ADP + H+ + D-Tagatose 1,6-biphosphate in the cytosol. ATP:D-tagatose-6-phosphate 1-phosphotransferase (EC 2.7.1.11, 2.7.1.144, 2.7.1.56), encoded by PS2015_RS02655.
- UDP-glucose <-> UDP-galactose in the cytosol. UDPglucose 4-epimerase (EC 5.1.3.2), encoded by PS2015_RS08770 and PS2015_RS00295 and PS2015_RS08810.

superoxide radicals degradation
- 2 H+ + 2 O2- -> O2 + H2O2 in the cytosol. Superoxide:superoxide oxidoreductase (EC 1.15.1.1), encoded by PS2015_RS11280.

superpathway of chorismate metabolism
- H2O + GTP -> Formate + H+ + 7,8-Dihydroneopterin 3'-triphosphate in the cytosol. GTP 7,8-8,9-dihydrolase (EC 3.5.4.16), encoded by PS2015_RS09285.
- 1-4-Dihydroxy-2-naphthoate + Farnesylfarnesylgeraniol -> CO2 + PPi + 2-Demethylmenaquinol 8 in the cytosol. 1,4-dihydroxy-2-naphthoate octaprenyltransferase (EC 2.5.1.74), no gene assigned.

Nitrogen metabolism
- H+ + H2CO3 <-> H2O + CO2 in the cytosol. carbonate hydro-lyase (carbon-dioxide-forming) (EC 4.2.1.1), encoded by PS2015_RS04395.

Citric Acid Cycle
- Fumarate + Menaquinol 8 <-> Succinate + Menaquinone 8 in the cytosol. fumarate reductase (EC 1.3.99.1), encoded by PS2015_RS07415 or (PS2015_RS07405 and PS2015_RS07410) or (PS2015_RS07420 and PS2015_RS07415).
- Fumarate + 2-Demethylmenaquinol 8 <-> Succinate + 2-Demethylmenaquinone 8 in the cytosol. fumarate reductase (EC 1.3.99.1), encoded by PS2015_RS07415 or (PS2015_RS07405 and PS2015_RS07410) or (PS2015_RS07420 and PS2015_RS07415).

Oxidoreduction of electron transfer metabolites
- NADH [cytosol] + 4.5 H+ [cytosol] + Ubiquinone-8 [cytosol] <-> NAD [cytosol] + 3.5 H+ [extracellular space] + Ubiquinol-8 [cytosol]. NADH dehydrogenase (ubiquinone-8 & 3.5 protons) (EC 1.6.5.3), encoded by PS2015_RS07190 and PS2015_RS07195 and PS2015_RS07205 and PS2015_RS01680.

rubber biosynthesis
- Isopentenyldiphosphate + Farnesyldiphosphate -> PPi + H+ + trans,trans,cis-Geranylgeranyl diphosphate in the cytosol. Farnesyl diphosphate:Isopentenyl diphosphate farnesyl cistransferase (EC 2.5.1.-), encoded by PS2015_RS06885.

Alanine and Aspartate Metabolism
- H2O + FAD + H+ + D-Alanine <-> NH3 + Pyruvate + FADH2 in the cytosol. D-Amino acid dehydrogenase (EC 1.4.99.1), encoded by PS2015_RS04335.

Lipids
- NADH + H+ + (2E)-Hexadecenoyl-CoA -> NAD + Palmitoyl-CoA in the cytosol. acyl-CoA dehydrogenase (hexadecanoyl-CoA), encoded by PS2015_RS12985.

D-Glutamine and D-glutamate metabolism
- ATP + L-Alanine + UDP-MurNAc -> ADP + Phosphate + H+ + UDP-N-acetylmuramoyl-L-alanine in the cytosol. UDP-N-acetylmuramate:L-alanine ligase (ADP-forming) (EC 6.3.2.8), encoded by PS2015_RS11500.
- ATP + D-Glutamate + UDP-N-acetylmuramoyl-L-alanine -> ADP + Phosphate + H+ + UDP-N-acetylmuramoyl-L-alanyl-D-glutamate in the cytosol. UDP-N-acetylmuramoyl-L-alanine:D-glutamate ligase(ADP-forming) (EC 6.3.2.9), encoded by PS2015_RS11515.

ATP biosynthesis
- ADP [cytosol] + Phosphate [cytosol] + 4 H+ [extracellular space] <-> H2O [cytosol] + ATP [cytosol] + 3 H+ [cytosol]. F(1)-ATPase (EC 3.6.3.14, 7.1.2.2), encoded by PS2015_RS15290 and PS2015_RS15295 and PS2015_RS15300 and PS2015_RS15305 and PS2015_RS15285.

adenosylcobalamin biosynthesis II (aerobic)
- S-Adenosyl-L-methionine + UroporphyrinogenIII <-> S-Adenosyl-homocysteine + H+ + Precorrin 1 in the cytosol. S-adenosyl-L-methionine:uroporphyrinogen-III C-methyltransferase (EC 2.1.1.107), encoded by PS2015_RS07735.
- S-Adenosyl-L-methionine + Precorrin 1 <-> S-Adenosyl-homocysteine + Precorrin 2 in the cytosol. S-adenosyl-L-methionine:precorrin-1 C-methyltransferase (EC 2.1.1.107), encoded by PS2015_RS07735.

Butanoate metabolism
- ATP + CoA + Acetoacetate -> PPi + AMP + H+ + Acetoacetyl-CoA in the cytosol. Acetoacetate:CoA ligase (AMP-forming) (EC 6.2.1.16), encoded by (PS2015_RS08655 and PS2015_RS15115) or (PS2015_RS10455 and PS2015_RS01870 and PS2015_RS07365 and PS2015_RS05115 and PS2015_RS04935 and PS2015_RS11045 and PS2015_RS01425).

Starch and sucrose metabolism
- CTP + Glucose-1-phosphate <-> PPi + CDP-glucose in the cytosol. CTP:alpha-D-glucose-1-phosphate cytidylyltransferase (EC 2.7.7.33), encoded by PS2015_RS08825.

aerobic respiration I (cytochrome c)
- NADH + H+ + Ubiquinone-8 -> NAD + Ubiquinol-8 in the cytosol. dihydronicotinamide adenine dinucleotide-coenzyme Q reductase (EC 1.6.5.2, 1.6.5.3, 1.6.5.9), encoded by PS2015_RS01865.
- Succinate + Ubiquinone-8 <-> Fumarate + Ubiquinol-8 in the cytosol. fumarate reductase complex (i.e. FRD, involved in anaerobic respiration, repressed in aerobic respiration) (EC 1.3.5.1, 1.3.99.1), encoded by PS2015_RS07415 or (PS2015_RS07405 and PS2015_RS07410) or (PS2015_RS07420 and PS2015_RS07415).

acetoin degradation
- NAD + CoA + ACTN <-> NADH + Acetyl-CoA + H+ + Acetaldehyde in the cytosol. acetyl-CoA:acetoin O-acetyltransferase (EC 2.3.1.190), encoded by PS2015_RS06350.

ophiobolin F biosynthesis
- Isopentenyldiphosphate + Geranylgeranyl diphosphate -> PPi + H+ + pendp in the cytosol. geranylgeranyl-diphosphate:isopentenyl-diphosphate transtransferase (EC 2.5.1.81), encoded by PS2015_RS10450.

enterobacterial common antigen biosynthesis
- UDP-N-acetylglucosamine + Undecaprenylphosphate <-> UMP + Undecaprenyl diphospho N-acetyl-glucosamine in the cytosol. UDP-N-acetyl-D-glucosamine:undecaprenyl-phosphate N-acetyl-D-glucosamine phosphotransferase (EC 2.7.8.33), encoded by PS2015_RS08920 and PS2015_RS08130.

Quinone Biosynthesis
- Isopentenyldiphosphate + pendp -> PPi + H+ + all-trans-Hexaprenyl diphosphate in the cytosol. PPTT (EC 2.5.1.-, 2.5.1.33), encoded by PS2015_RS10450.

Selenocompound metabolism
- H2O + ATP + Selenide <-> Phosphate + AMP + 2 H+ + Selenophosphate in the cytosol. ATP:selenide, water phosphotransferase (EC 2.7.9.3), encoded by PS2015_RS15170 and PS2015_RS04180.

Transport, extracellular
- Phosphate [extracellular space] + 3 Na+ [extracellular space] <-> Phosphate [cytosol] + 3 Na+ [cytosol]. phosphate transport in/out via three Na+ symporter (EC 2.A.58.-.-), encoded by PS2015_RS04415 and PS2015_RS14480 and PS2015_RS10365.
- Ca2+ [extracellular space] + H+ [cytosol] -> Ca2+ [cytosol] + H+ [extracellular space]. calcium transport in/out via proton antiporter (EC 2.A.19.-.-), no gene assigned.

pyruvate fermentation to hexanol (engineered)
- NADH + H+ + (2E)-Hexenoyl-CoA -> NAD + Hexanoyl-CoA in the cytosol. trans-2-hexenoyl-CoA  reductase (NAD+) (EC 1.3.1.44), encoded by PS2015_RS12985.

long-chain fatty acid activation
- ATP + CoA + ocdca -> PPi + AMP + H+ + strcoa in the cytosol. acyl-coenzyme A ligase (EC 6.2.1.3), encoded by PS2015_RS10455 and PS2015_RS01870 and PS2015_RS07365 and PS2015_RS05115 and PS2015_RS04935 and PS2015_RS11045 and PS2015_RS01425.
- ATP + CoA + Myristic acid -> PPi + AMP + H+ + Myristoyl-CoA in the cytosol. acyl-coenzyme A ligase (EC 6.2.1.3), encoded by PS2015_RS10455 and PS2015_RS01870 and PS2015_RS07365 and PS2015_RS05115 and PS2015_RS04935 and PS2015_RS11045 and PS2015_RS01425.

Synthesis and degradation of ketone bodies
- HMG-CoA <-> Acetyl-CoA + Acetoacetate in the cytosol. (S)-3-hydroxy-3-methylglutaryl-CoA acetoacetate-lyase (acetyl-CoA-forming) (EC 4.1.3.4), encoded by PS2015_RS08975.

Valine, leucine, and isoleucine metabolism
- NAD + 3-Hydroxyisobutyrate <-> NADH + H+ + 3-Oxo-2-methylpropanoate in the cytosol. 3-Hydroxy-2-methylpropanoate:NAD+ oxidoreductase (EC 1.1.1.31), encoded by PS2015_RS12995 and PS2015_RS06250 and PS2015_RS04060 and PS2015_RS07065.
- NAD + 2-Isopropylmalate -> NADH + CO2 + 4MOP in the cytosol. 3-isopropylmalate dehydrogenase, no gene assigned.

Carbon fixation pathways in prokaryotes
- Fumarate + FADH2 -> FAD + Succinate + H+ in the cytosol. Succinate:(acceptor) oxidoreductase (EC 1.3.99.1), encoded by PS2015_RS07405 or PS2015_RS07410 or (PS2015_RS07420 and PS2015_RS07415).

superpathway of cytosolic glycolysis (plants), pyruvate dehydrogenase and TCA cycle
- NAD + CoA + 2-Oxoglutarate <-> NADH + CO2 + Succinyl-CoA in the cytosol. 2-Oxoglutarate dehydrogenase complex (EC 1.2.1.M9, 1.2.4.2, 1.8.1.4), encoded by PS2015_RS07425 or PS2015_RS07435 or (PS2015_RS14015 and PS2015_RS07430).

Channel-type facilitator
- H+ [extracellular space] + K+ [cytosol] <-> H+ [cytosol] + K+ [extracellular space]. potassium transport out via proton antiport (EC 2.A.37.-.-), encoded by (PS2015_RS00050 and PS2015_RS11160) or (PS2015_RS00055 and PS2015_RS11175).

Nucleotide Metabolism
- AMP + Triphosphate <-> ADP + PPi in the cytosol. adenylate kinase (Inorganic triphosphate), encoded by PS2015_RS07920.

Aminobenzoate degradation
- H2O + 4-Nitrophenyl phosphate -> Phosphate + PNP in the cytosol. 4-Nitrophenyl phosphate phosphohydrolase (EC 3.1.3.1, 3.1.3.2, 3.1.3.41), encoded by PS2015_RS00360 and PS2015_RS12990.
- CO2 + H2O2 + p-Hydroxybenzaldehyde -> O2 + H+ + (S)-4-Hydroxymandelate in the cytosol. (S)-2-Hydroxy-2-(4-hydroxyphenyl)acetate:oxygen 1-oxidoreductase (EC 1.1.3.19), no gene assigned.

superpathway of histidine, purine, and pyrimidine biosynthesis
- S-Dihydroorotate + Ubiquinone-8 -> Orotate + Ubiquinol-8 in the cytosol. (S)-dihydroorotate:quinone oxidoreductase (EC 1.3.3.1, 1.3.5.2), encoded by PS2015_RS09170.

Transport, Outer Membrane Porin
- K+ [extracellular space] <-> K+ [cytosol]. Potassium uptake (EC 1.A.1.-.-), encoded by PS2015_RS07640 and PS2015_RS06435.

Respiration
- NADP + H+ + Reducedferredoxin <-> NADPH + Oxidizedferredoxin in the cytosol. Ferredoxin:NADP+ oxidoreductase (EC 1.18.1.2), encoded by PS2015_RS13175 and PS2015_RS04520.

sedoheptulose bisphosphate bypass
- ATP + Sedoheptulose7-phosphate <-> ADP + H+ + Sedoheptulose 1,7-bisphosphate in the cytosol. ATP:Sedoheptulose 7-phosphate 1-phosphotransferase (EC 2.7.1.11), encoded by PS2015_RS02655.

superpathway of purine nucleotides de novo biosynthesis II
- ATP + Formate + GAR -> ADP + Phosphate + H+ + N-Formyl-GAR in the cytosol. glycinamide ribonucleotide transformylase (EC 2.1.2.-), encoded by PS2015_RS06560.

Fatty acid activation
- ATP + CoA + octadecenoate -> PPi + AMP + Octadecenoyl-CoA in the cytosol. fatty-acid--CoA ligase (octadecenoate), encoded by PS2015_RS10455 and PS2015_RS01870 and PS2015_RS07365 and PS2015_RS05115 and PS2015_RS04935 and PS2015_RS11045 and PS2015_RS01425.

Threonine and Lysine Metabolism
- NADPH + NH3 + 2 H+ + tetrahydrodipicolinate -> NADP + meso-2,6-Diaminopimelate in the cytosol. diaminopimelate dehydrogenase, no gene assigned.

Fatty acid synthesis
- 16 NADPH + 15 H+ + Acetoacetyl-ACP + 7 Malonyl-acyl-carrierprotein- -> 8 H2O + 16 NADP + 7 CO2 + 7 ACP + Octadecanoyl-ACP in the cytosol. Fatty acid biosynthesis (n-C18:0), no gene assigned.

Biosynthesis of vancomycin group antibiotics
- CO2 + (S)-4-Hydroxymandelate -> O2 + p-hydroxyphenylpyruvate in the cytosol. 4-hydroxyphenylpyruvate:oxygen oxidoreductase (decarboxylating) (EC 1.13.11.46), no gene assigned.

L-lysine biosynthesis I
- Pyruvate + L-Aspartate4-semialdehyde -> 2 H2O + H+ + Dihydrodipicolinate in the cytosol. L-Aspartate-4-semialdehyde hydro-lyase (adding pyruvate and cyclizing) (EC 4.2.1.52), no gene assigned.

1,3-propanediol biosynthesis (engineered)
- D-Glucose [extracellular space] + H+ [extracellular space] -> D-Glucose [cytosol] + H+ [cytosol]. D-glucose transport in via proton symport, no gene assigned.